Oxidative Phosphorylation in an organism or community that the file does not name
Subsystem of Caulobacter_AP07_pacbio.gbk_genome_proteins_newids (pranjan77/syncom_tests), a genome-scale metabolic model of an organism or community that the file does not name. It holds 6 reactions and 7 genes.
The model file names no subsystems; reactions are grouped by the subsystem or pathway that their identifiers have in BiGG, VMH, KEGG or MetaCyc, so a group may be only a fragment of its pathway.

1. ATP synthase (four protons for one ATP) (periplasm) (ATPS4rpp), EC 3.6.3.14
   ADP [cytosol] + 4 H+ [periplasm] + Phosphate [cytosol] <=> ATP [cytosol] + H2O [cytosol] + 3 H+ [cytosol]
   Genes: Caulobacter_AP07_pacbio_PROKKA_04245
   MetaNetX MNXR96136

2. Cytochrome oxidase bo3 (ubiquinol-8: 4 protons) (periplasm) (CYTBO3_4pp)
   4 H+ [cytosol] + 0.5 O2 [cytosol] + Ubiquinol-8 [cytosol] => H2O [cytosol] + 4 H+ [periplasm] + Ubiquinone-8 [cytosol]
   MetaNetX MNXR97036

3. Glycerol-3-phosphate dehydrogenase (demethylmenaquinone-8) (G3PD7), EC 1.1.99.5
   2-Demethylmenaquinone 8 + Glycerol 3-phosphate => 2-Demethylmenaquinol 8 + Dihydroxyacetone phosphate  (cytosol)
   MetaNetX MNXR99882

4. Nitrate reductase (Menaquinol-8) (NO3R2)
   2 H+ [cytosol] + Menaquinol 8 [cytosol] + Nitrate [cytosol] => H2O [cytosol] + 2 H+ [extracellular space] + Menaquinone 8 [cytosol] + Nitrite [cytosol]
   Genes: Caulobacter_AP07_pacbio_PROKKA_01808
   Rhea 29139, 29140; MetaNetX MNXR101988

5. Polyphosphate kinase (PPK)
   ATP + Phosphate => ADP + Diphosphate  (cytosol)
   Genes: Caulobacter_AP07_pacbio_PROKKA_01318 or Caulobacter_AP07_pacbio_PROKKA_03439

6. Succinate dehyrdogenase (SUCD4)
   FADH2 + Ubiquinone-8 => FAD + Ubiquinol-8  (cytosol)
   Genes: Caulobacter_AP07_pacbio_PROKKA_01054 and Caulobacter_AP07_pacbio_PROKKA_04734 and Caulobacter_AP07_pacbio_PROKKA_04735
   MetaNetX MNXR104630

Genes: Caulobacter_AP07_pacbio_PROKKA_04245, Caulobacter_AP07_pacbio_PROKKA_01808, Caulobacter_AP07_pacbio_PROKKA_01318, Caulobacter_AP07_pacbio_PROKKA_03439, Caulobacter_AP07_pacbio_PROKKA_01054, Caulobacter_AP07_pacbio_PROKKA_04734, Caulobacter_AP07_pacbio_PROKKA_04735